# 2-Oxocarboxylic acid metabolism - Corynebacterium renale
KEGG pathway crl01210
Organism: Corynebacterium renale (Prokaryotes > Bacteria > Actinomycetota > Corynebacterium)
The steps and any description are KEGG's general ones. This genome's genes are matched to them by orthology.
Class: Pathway map

2-Oxocarboxylic acids, also called 2-oxo acids and alpha-keto acids, are the most elementary set of metabolites that includes pyruvate (2-oxopropanoate), 2-oxobutanoate, oxaloacetate (2-oxosuccinate) and 2-oxoglutarate. This diagram illustrates the architecture of chain extension and modification reaction modules for 2-oxocarboxylic acids. The chain extension module RM001 is a tricarboxylic pathway where acetyl-CoA derived carbon is used to extend the chain length by one. The chain modification modules RM002 (including RM032) and RM033, together with a reductive amination step (RC00006 or RC00036), generate basic and branched-chain amino acids, respectively. The modification module RM030 is used in the biosynthesis of glucosinolates, a class of plant secondary metabolites, for conversion to oxime followed by addition of thio-glucose moiety. Furthermore, the chain extension from 2-oxoadipate to 2-oxosuberate is followed by coenzyme B biosynthesis in methonogenic archaea.

Valine/isoleucine biosynthesis, pyruvate => valine / 2-oxobutanoate => isoleucine (module M00019, complete in this genome):
Step 1: Pyruvate => (S)-2-Acetolactate. (S)-2-Acetolactate + CO2 <=> 2 Pyruvate (R00226, EC 2.2.1.6). Catalysed by acetolactate synthase I/II/III large subunit: ilvB_1 (NCTC7448_00756), ilvB_2 (NCTC7448_01757); acetolactate synthase I/III small subunit: ilvH (NCTC7448_01758).
Step 2: (S)-2-Acetolactate <=> 3-Hydroxy-3-methyl-2-oxobutanoic acid (R05071, EC 1.1.1.86). Catalysed by ketol-acid reductoisomerase: ilvC (NCTC7448_01759).
Step 3: 3-Hydroxy-3-methyl-2-oxobutanoic acid => (R)-2,3-Dihydroxy-3-methylbutanoate. (R)-2,3-Dihydroxy-3-methylbutanoate + NADP+ <=> 3-Hydroxy-3-methyl-2-oxobutanoic acid + NADPH + H+ (R04440, EC 1.1.1.86). Catalysed by ketol-acid reductoisomerase: ilvC.
  Alternative to steps 2-3: (S)-2-Acetolactate => (R)-2,3-Dihydroxy-3-methylbutanoate. (R)-2,3-Dihydroxy-3-methylbutanoate + NADP+ <=> (S)-2-Acetolactate + NADPH + H+ (R04439, EC 1.1.1.86). Catalysed by ketol-acid reductoisomerase: ilvC.
Step 4: (R)-2,3-Dihydroxy-3-methylbutanoate => 3-Methyl-2-oxobutanoic acid. (R)-2,3-Dihydroxy-3-methylbutanoate <=> 3-Methyl-2-oxobutanoic acid + H2O (R04441, EC 4.2.1.9). Catalysed by dihydroxy-acid dehydratase: ilvD (NCTC7448_01754).
Step 5: 3-Methyl-2-oxobutanoic acid <=> L-Valine. L-Valine + 2-Oxoglutarate <=> 3-Methyl-2-oxobutanoic acid + L-Glutamate (R01214, EC 2.6.1.42). Catalysed by branched-chain amino acid aminotransferase: ilvE (NCTC7448_00047).
Step 6: New starting compound: 2-Oxobutanoate => (S)-2-Aceto-2-hydroxybutanoate. Pyruvate + 2-Oxobutanoate <=> (S)-2-Aceto-2-hydroxybutanoate + CO2 (R08648, EC 2.2.1.6). Catalysed by acetolactate synthase I/II/III large subunit: ilvB_1, ilvB_2; acetolactate synthase I/III small subunit: ilvH.
Step 7: (S)-2-Aceto-2-hydroxybutanoate <=> (R)-3-Hydroxy-3-methyl-2-oxopentanoate (R05069, EC 1.1.1.86). Catalysed by ketol-acid reductoisomerase: ilvC.
Step 8: (R)-3-Hydroxy-3-methyl-2-oxopentanoate => (R)-2,3-Dihydroxy-3-methylpentanoate. (R)-2,3-Dihydroxy-3-methylpentanoate + NADP+ <=> (R)-3-Hydroxy-3-methyl-2-oxopentanoate + NADPH + H+ (R05068, EC 1.1.1.86). Catalysed by ketol-acid reductoisomerase: ilvC.
Step 9: (R)-2,3-Dihydroxy-3-methylpentanoate => (S)-3-Methyl-2-oxopentanoic acid. (R)-2,3-Dihydroxy-3-methylpentanoate <=> (S)-3-Methyl-2-oxopentanoic acid + H2O (R05070, EC 4.2.1.9). Catalysed by dihydroxy-acid dehydratase: ilvD.
Step 10: (S)-3-Methyl-2-oxopentanoic acid <=> L-Isoleucine. L-Isoleucine + 2-Oxoglutarate <=> (S)-3-Methyl-2-oxopentanoic acid + L-Glutamate (R02199, EC 2.6.1.42). Catalysed by branched-chain amino acid aminotransferase: ilvE.

Citrate cycle, first carbon oxidation, oxaloacetate => 2-oxoglutarate (module M00010, complete in this genome):
Step 1: Oxaloacetate + Acetyl-CoA => Citrate. Citrate + CoA <=> Acetyl-CoA + H2O + Oxaloacetate (R00351, EC 2.3.3.1). Catalysed by citrate synthase: gltA (NCTC7448_01472).
Step 2: Citrate => Isocitrate. Citrate <=> cis-Aconitate + H2O (R01325, EC 4.2.1.3). Catalysed by aconitate hydratase A / 2-methylisocitrate dehydratase: Acn (NCTC7448_01941). Then: Isocitrate <=> cis-Aconitate + H2O (R01900, EC 4.2.1.3). Catalysed by aconitate hydratase A / 2-methylisocitrate dehydratase: Acn. Alternatively: Citrate <=> Isocitrate (R01324, EC 4.2.1.3). Catalysed by aconitate hydratase A / 2-methylisocitrate dehydratase: Acn.
Step 3: Isocitrate => 2-Oxoglutarate. Isocitrate + NADP+ <=> Oxalosuccinate + NADPH + H+ (R01899, EC 1.1.1.42). Catalysed by isocitrate dehydrogenase: icd (NCTC7448_01336). Then: Oxalosuccinate <=> 2-Oxoglutarate + CO2 (R00268, EC 1.1.1.42). Catalysed by isocitrate dehydrogenase: icd. Alternatively: Isocitrate + NADP+ <=> 2-Oxoglutarate + CO2 + NADPH + H+ (R00267, EC 1.1.1.42). Catalysed by isocitrate dehydrogenase: icd.

Ornithine biosynthesis, glutamate => ornithine (module M00028, complete in this genome):
Step 1: L-Glutamate => N-Acetyl-L-glutamate. Acetyl-CoA + L-Glutamate <=> CoA + N-Acetyl-L-glutamate (R00259, EC 2.3.1.1). Catalysed by glutamate N-acetyltransferase / amino-acid N-acetyltransferase: argJ (NCTC7448_01842); N-acetylglutamate synthase: NCTC7448_00478.
Step 2: N-Acetyl-L-glutamate => N-Acetyl-L-glutamate 5-phosphate. ATP + N-Acetyl-L-glutamate <=> ADP + N-Acetyl-L-glutamate 5-phosphate (R02649, EC 2.7.2.8). Catalysed by acetylglutamate kinase: argB (NCTC7448_01843).
Step 3: N-Acetyl-L-glutamate 5-phosphate => N-Acetyl-L-glutamate 5-semialdehyde. N-Acetyl-L-glutamate 5-semialdehyde + Orthophosphate + NADP+ <=> N-Acetyl-L-glutamate 5-phosphate + NADPH + H+ (R03443, EC 1.2.1.38). Catalysed by N-acetyl-gamma-glutamyl-phosphate reductase: argC (NCTC7448_01841).
Step 4: N-Acetyl-L-glutamate 5-semialdehyde => N-Acetylornithine. N-Acetylornithine + 2-Oxoglutarate <=> N-Acetyl-L-glutamate 5-semialdehyde + L-Glutamate (R02283, EC 2.6.1.11). Catalysed by acetylornithine/N-succinyldiaminopimelate aminotransferase: argD (NCTC7448_01844).
Step 5: N-Acetylornithine => L-Ornithine. N-Acetylornithine + L-Glutamate <=> L-Ornithine + N-Acetyl-L-glutamate (R02282, EC 2.3.1.35). Catalysed by glutamate N-acetyltransferase / amino-acid N-acetyltransferase: argJ.

Leucine biosynthesis, 2-oxoisovalerate => 2-oxoisocaproate (module M00432, complete in this genome):
Step 1: 3-Methyl-2-oxobutanoic acid + Acetyl-CoA => alpha-Isopropylmalate. alpha-Isopropylmalate + CoA <=> Acetyl-CoA + 3-Methyl-2-oxobutanoic acid + H2O (R01213, EC 2.3.3.13). Catalysed by 2-isopropylmalate synthase: leuA (NCTC7448_00982).
Step 2: alpha-Isopropylmalate => (2R,3S)-3-Isopropylmalate. alpha-Isopropylmalate <=> 2-Isopropylmaleate + H2O (R03968, EC 4.2.1.33). Catalysed by 3-isopropylmalate/(R)-2-methylmalate dehydratase large subunit: leuC (NCTC7448_01798); 3-isopropylmalate/(R)-2-methylmalate dehydratase small subunit: leuD (NCTC7448_01799). Then: (2R,3S)-3-Isopropylmalate <=> 2-Isopropylmaleate + H2O (R04001, EC 4.2.1.33). Catalysed by 3-isopropylmalate/(R)-2-methylmalate dehydratase large subunit: leuC; 3-isopropylmalate/(R)-2-methylmalate dehydratase small subunit: leuD.
Step 3: (2R,3S)-3-Isopropylmalate => 4-Methyl-2-oxopentanoate. (2R,3S)-3-Isopropylmalate + NAD+ <=> (2S)-2-Isopropyl-3-oxosuccinate + NADH + H+ (R04426, EC 1.1.1.85). Catalysed by 3-isopropylmalate dehydrogenase: leuB (NCTC7448_01763). Then: 4-Methyl-2-oxopentanoate + CO2 <=> (2S)-2-Isopropyl-3-oxosuccinate (R01652). Non-enzymatic.

Isoleucine biosynthesis, pyruvate => 2-oxobutanoate (module M00535, partly present):
Step 1: Pyruvate => (R)-2-Methylmalate. Reaction R07399. No gene is listed for this step.
Step 2: (R)-2-Methylmalate => 2-Methylmaleate. (R)-2-Methylmalate <=> 2-Methylmaleate + H2O (R03896, EC 4.2.1.35). Catalysed by 3-isopropylmalate/(R)-2-methylmalate dehydratase large subunit: leuC; 3-isopropylmalate/(R)-2-methylmalate dehydratase small subunit: leuD.
Step 3: 2-Methylmaleate => D-erythro-3-Methylmalate. 2-Methylmaleate + H2O <=> D-erythro-3-Methylmalate (R03898, EC 4.2.1.35). Catalysed by 3-isopropylmalate/(R)-2-methylmalate dehydratase large subunit: leuC; 3-isopropylmalate/(R)-2-methylmalate dehydratase small subunit: leuD.
Step 4: D-erythro-3-Methylmalate => 2-Oxobutanoate. 2-Oxobutanoate + CO2 + NADH + H+ <=> D-erythro-3-Methylmalate + NAD+ (R00994, EC 1.1.1.85). Catalysed by 3-isopropylmalate dehydrogenase: leuB.

Further reactions:
  L-Aspartate => 4-Phospho-L-aspartate. ATP + L-Aspartate <=> ADP + 4-Phospho-L-aspartate (R00480, EC 2.7.2.4). Catalysed by aspartate kinase: ask (NCTC7448_00986).
  4-Phospho-L-aspartate => L-Aspartate 4-semialdehyde. L-Aspartate 4-semialdehyde + Orthophosphate + NADP+ <=> 4-Phospho-L-aspartate + NADPH + H+ (R02291, EC 1.2.1.11). Catalysed by aspartate-semialdehyde dehydrogenase: asd (NCTC7448_00987).
  2-Oxoglutarate <=> L-Glutamate. L-Alanine + 2-Oxoglutarate <=> Pyruvate + L-Glutamate (R00258, EC 2.6.1.2). Catalysed by alanine-synthesizing transaminase: NCTC7448_00584.
  2-Oxoglutarate => Succinyl-CoA. 2-Oxoglutarate + CoA + NAD+ <=> Succinyl-CoA + CO2 + NADH + H+ (R08549, EC 1.2.1.105). Catalysed by dihydrolipoyl dehydrogenase: lpd (NCTC7448_01101); multifunctional 2-oxoglutarate metabolism enzyme: kgd (NCTC7448_01663).
  2-Oxoadipate => Glutaryl-CoA. 2-Oxoadipate + CoA + NAD+ <=> Glutaryl-CoA + CO2 + NADH + H+ (R01933, EC 1.2.1.-). Catalysed by dihydrolipoyl dehydrogenase: lpd.
  Pyruvate => Acetyl-CoA. Pyruvate + CoA + NAD+ <=> Acetyl-CoA + CO2 + NADH + H+ (R00209, EC 1.2.1.104). Catalysed by pyruvate dehydrogenase E1 component: aceE (NCTC7448_00086); dihydrolipoyl dehydrogenase: lpd; pyruvate dehydrogenase E2 component (dihydrolipoyllysine-residue acetyltransferase): sucB (NCTC7448_00050).
  (S)-2-Acetolactate => (R)-Acetoin. (S)-2-Acetolactate <=> (R)-Acetoin + CO2 (R02948, EC 4.1.1.5). Catalysed by acetolactate decarboxylase: alsD (NCTC7448_01655).
  3-Methyl-2-oxobutanoic acid => 2-Methylpropanoyl-CoA. 3-Methyl-2-oxobutanoic acid + CoA + NAD+ <=> 2-Methylpropanoyl-CoA + CO2 + NADH + H+ (R01210, EC 1.2.1.25). Catalysed by dihydrolipoyl dehydrogenase: lpd.
  2-Oxobutanoate <=> (S)-2-Aminobutanoate. (S)-2-Aminobutanoate + 2-Oxoglutarate <=> 2-Oxobutanoate + L-Glutamate (R10991, EC 2.6.1.42). Catalysed by branched-chain amino acid aminotransferase: ilvE.
  (S)-3-Methyl-2-oxopentanoic acid => (S)-2-Methylbutanoyl-CoA. (S)-3-Methyl-2-oxopentanoic acid + CoA + NAD+ <=> (S)-2-Methylbutanoyl-CoA + CO2 + NADH + H+ (R03171, EC 1.2.1.25). Catalysed by dihydrolipoyl dehydrogenase: lpd.
  alpha-Isopropylmalate => (2R,3S)-3-Isopropylmalate. (2R,3S)-3-Isopropylmalate <=> alpha-Isopropylmalate (R10170, EC 4.2.1.33). Catalysed by 3-isopropylmalate/(R)-2-methylmalate dehydratase large subunit: leuC; 3-isopropylmalate/(R)-2-methylmalate dehydratase small subunit: leuD.
  (2R,3S)-3-Isopropylmalate => 4-Methyl-2-oxopentanoate. (2R,3S)-3-Isopropylmalate + NAD+ <=> 4-Methyl-2-oxopentanoate + CO2 + NADH + H+ (R10052, EC 1.1.1.85). Catalysed by 3-isopropylmalate dehydrogenase: leuB.
  4-Methyl-2-oxopentanoate <=> L-Leucine. L-Leucine + 2-Oxoglutarate <=> 4-Methyl-2-oxopentanoate + L-Glutamate (R01090, EC 2.6.1.42). Catalysed by branched-chain amino acid aminotransferase: ilvE.
  4-Methyl-2-oxopentanoate => 3-Methylbutanoyl-CoA. 4-Methyl-2-oxopentanoate + CoA + NAD+ <=> 3-Methylbutanoyl-CoA + CO2 + NADH + H+ (R01651, EC 1.2.1.25). Catalysed by dihydrolipoyl dehydrogenase: lpd.
  2-(2'-Methylthio)ethylmalic acid <=> 3-(2'-Methylthio)ethylmalic acid (R08620, EC 4.2.1.170). Catalysed by 3-isopropylmalate/(R)-2-methylmalate dehydratase large subunit: leuC.
  Links 2-Oxo-5-methylthiopentanoic acid and Homomethionine. 2-Oxo-5-methylthiopentanoic acid + L-Amino acid <=> Homomethionine + 2-Oxo acid (R08622, EC 2.6.1.-). Catalysed by branched-chain amino acid aminotransferase: ilvE.
  2-(3'-Methylthio)propylmalic acid <=> 3-(3'-Methylthio)propylmalic acid (R08624, EC 4.2.1.170). Catalysed by 3-isopropylmalate/(R)-2-methylmalate dehydratase large subunit: leuC.
  Links 2-Oxo-6-methylthiohexanoic acid and Dihomomethionine. 2-Oxo-6-methylthiohexanoic acid + L-Amino acid <=> Dihomomethionine + 2-Oxo acid (R08626, EC 2.6.1.-). Catalysed by branched-chain amino acid aminotransferase: ilvE.
  2-(4'-Methylthio)butylmalic acid <=> 3-(4'-Methylthio)butylmalic acid (R08628, EC 4.2.1.170). Catalysed by 3-isopropylmalate/(R)-2-methylmalate dehydratase large subunit: leuC.
  2-(5'-Methylthio)pentylmalic acid <=> 3-(5'-Methylthio)pentylmalic acid (R08634, EC 4.2.1.170). Catalysed by 3-isopropylmalate/(R)-2-methylmalate dehydratase large subunit: leuC.
  2-(6'-Methylthio)hexylmalic acid <=> 3-(6'-Methylthio)hexylmalic acid (R08641, EC 4.2.1.170). Catalysed by 3-isopropylmalate/(R)-2-methylmalate dehydratase large subunit: leuC.
  2-(7'-Methylthio)heptylmalic acid <=> 3-(7'-Methylthio)heptylmalic acid (R08645, EC 4.2.1.170). Catalysed by 3-isopropylmalate/(R)-2-methylmalate dehydratase large subunit: leuC.

Modules complete in this genome:
  Valine/isoleucine biosynthesis, pyruvate => valine / 2-oxobutanoate => isoleucine (M00019)
  Ornithine biosynthesis, glutamate => ornithine (M00028)
  Citrate cycle, first carbon oxidation, oxaloacetate => 2-oxoglutarate (M00010)
  Citrate cycle, second carbon oxidation, 2-oxoglutarate => oxaloacetate (M00011)
  Leucine biosynthesis, 2-oxoisovalerate => 2-oxoisocaproate (M00432)
  Pyruvate oxidation, pyruvate => acetyl-CoA (M00307)

Related pathways:
  Citrate cycle (TCA cycle); Arginine biosynthesis; Alanine, aspartate and glutamate metabolism; Glycine, serine and threonine metabolism; Cysteine and methionine metabolism; Valine, leucine and isoleucine biosynthesis; Lysine biosynthesis; Lysine degradation; Pyruvate metabolism; Propanoate metabolism; Methane metabolism
